Ubiquinone and other terpenoid-quinone biosynthesis - Synechococcus sp. NB0720_010
KEGG pathway syno00130
Organism: Synechococcus sp. NB0720_010 (Prokaryotes > Bacteria > Cyanobacteriota > Synechococcus)
Derived from the reference map by orthology, which does not show that the pathway is active here.
Only part of this genome's gene assignments is listed here.
Class: Metabolism > Metabolism of cofactors and vitamins

Ubiquinone (UQ), also called coenzyme Q, and plastoquinone (PQ) are electron carriers in oxidative phosphorylation and photosynthesis, respectively. The quinoid nucleus of ubiquinone is derived from the shikimate pathway; 4-hydroxybenzoate is directly formed from chorismate in bacteria, while it can be formed from either chorismate or tyrosine in yeast. The following biosynthesis of terpenoid moiety involves reactions of prenylation, decarboxylation, and three hydroxylations alternating with three methylations. The order of these reactions are somewhat different between bacteria and yeast. Phylloquinone (vitamin K1), menaquinone (vitamin K2), and tocopherol (vitamin E) are fat-soluble vitamins. Phylloquinone is a compound present in all photosynthetic plants serving as a cofactor for photosystem I-mediated electron transport. Menaquinone is an obligatory component of the electron-transfer pathway in bacteria.

Reactions
  Isochorismate => 2-Succinyl-5-enolpyruvyl-6-hydroxy-3-cyclohexene-1-carboxylate. Isochorismate + 2-Oxoglutarate <=> 2-Succinyl-5-enolpyruvyl-6-hydroxy-3-cyclohexene-1-carboxylate + CO2 (R08165, EC 2.2.1.9). Catalysed by 2-succinyl-5-enolpyruvyl-6-hydroxy-3-cyclohexene-1-carboxylate synthase: menD (LY254_00830).
  (1R,6R)-6-Hydroxy-2-succinylcyclohexa-2,4-diene-1-carboxylate => 2-Succinylbenzoate. 2-Succinylbenzoate + H2O <=> (1R,6R)-6-Hydroxy-2-succinylcyclohexa-2,4-diene-1-carboxylate (R04031, EC 4.2.1.113). Catalysed by o-succinylbenzoate synthase: menC (LY254_09555).
  2-Succinylbenzoyl-CoA <=> 1,4-Dihydroxy-2-naphthoyl-CoA. 2-Succinylbenzoyl-CoA <=> 1,4-Dihydroxy-2-naphthoyl-CoA + H2O (R07263, EC 4.1.3.36). Catalysed by naphthoate synthase: menB (LY254_00835).
  2-Carboxy-1,4-naphthoquinone + Phytyl diphosphate => 2-Phytyl-1,4-naphthoquinone. Phytyl diphosphate + 2-Carboxy-1,4-naphthoquinone <=> 2-Phytyl-1,4-naphthoquinone + Diphosphate + CO2 (R12255, EC 2.5.1.130). Catalysed by 2-carboxy-1,4-naphthoquinone phytyltransferase: menA (LY254_09550).
  Demethylphylloquinol => Phylloquinol. Demethylphylloquinol + S-Adenosyl-L-methionine <=> Phylloquinol + S-Adenosyl-L-homocysteine (R04994, EC 2.1.1.329). Catalysed by demethylphylloquinol methyltransferase: ubiE (LY254_05260).
  Chorismate <=> 4-Hydroxybenzoate. 4-Hydroxybenzoate + Pyruvate <=> Chorismate (R01302, EC 4.1.3.40). Catalysed by chorismate lyase: LY254_09080.
  2-Polyprenyl-6-methoxyphenol => 2-Methoxy-6-all-trans-polyprenyl-1,4-benzoquinol. 2-Polyprenyl-6-methoxyphenol + Oxygen <=> 2-Methoxy-6-all-trans-polyprenyl-1,4-benzoquinol + H2O (R12658, EC 1.14.13.-). Catalysed by 2-octaprenyl-6-methoxyphenol hydroxylase: LY254_03020.
  2-Polyprenyl-6-methoxyphenol + Oxygen <=> 2-Polyprenyl-6-methoxy-1,4-benzoquinone + H2O (R08773, EC 1.14.13.-). Catalysed by 2-octaprenyl-6-methoxyphenol hydroxylase: LY254_03020.
